Pathway: Nucleotide metabolism - Burkholderia oklahomensis C6786
KEGG pathway boc01232
Organism: Burkholderia oklahomensis C6786 (Prokaryotes > Bacteria > Betaproteobacteria > Burkholderia)
Projected from a reference pathway through KEGG orthologs, so not all of it need apply to this organism.
Class: Pathway map

Deoxyribonucleotide biosynthesis, ADP/GDP/CDP/UDP => dATP/dGTP/dCTP/dUTP (module M00053, complete in this genome)
(1) ADP => dADP. dADP + Thioredoxin disulfide + H2O <=> Thioredoxin + ADP (R02017, EC 1.17.4.1). Catalysed by ribonucleoside-diphosphate reductase alpha chain: BG90_2078, BG90_3981, BG90_6009; ribonucleoside-diphosphate reductase beta chain: BG90_2079.
(2) dADP <=> dATP. ATP + dADP <=> ADP + dATP (R01137, EC 2.7.4.6). Catalysed by nucleoside-diphosphate kinase: BG90_3215.
(3) New starting compound: GDP => dGDP. dGDP + Thioredoxin disulfide + H2O <=> GDP + Thioredoxin (R02019, EC 1.17.4.1). Catalysed by ribonucleoside-diphosphate reductase alpha chain: BG90_2078, BG90_3981, BG90_6009; ribonucleoside-diphosphate reductase beta chain: BG90_2079.
(4) dGDP <=> dGTP. ATP + dGDP <=> ADP + dGTP (R01857, EC 2.7.4.6). Catalysed by nucleoside-diphosphate kinase: BG90_3215.
(5) New starting compound: CDP => dCDP. dCDP + Thioredoxin disulfide + H2O <=> Thioredoxin + CDP (R02024, EC 1.17.4.1). Catalysed by ribonucleoside-diphosphate reductase alpha chain: BG90_2078, BG90_3981, BG90_6009; ribonucleoside-diphosphate reductase beta chain: BG90_2079.
(6) dCDP <=> dCTP. ATP + dCDP <=> ADP + dCTP (R02326, EC 2.7.4.6). Catalysed by nucleoside-diphosphate kinase: BG90_3215.
(7) New starting compound: UDP <=> dUDP. dUDP + Thioredoxin disulfide + H2O <=> Thioredoxin + UDP (R02018, EC 1.17.4.1). Catalysed by ribonucleoside-diphosphate reductase alpha chain: BG90_2078, BG90_3981, BG90_6009; ribonucleoside-diphosphate reductase beta chain: BG90_2079.
(8) dUDP <=> dUTP. ATP + dUDP <=> ADP + dUTP (R02331, EC 2.7.4.6). Catalysed by nucleoside-diphosphate kinase: BG90_3215.

Pyrimidine deoxyribonucleotide biosynthesis, UDP => dTTP (module M00938, complete in this genome)
(1) UDP <=> dUDP. Reaction R02018 (BG90_2078, BG90_3981, BG90_6009, BG90_2079), as in step 7 of module M00053.
(2) dUDP <=> dUTP. Reaction R02331 (BG90_3215), as in step 8 of module M00053.
(3) dUTP => dUMP. dUTP + H2O <=> dUMP + Diphosphate (R02100, EC 3.6.1.23). Catalysed by dUTP diphosphatase: dut (BG90_730).
(4) dUMP => dTMP. dUMP + 5,10-Methylenetetrahydrofolate <=> Dihydrofolate + dTMP (R02101, EC 2.1.1.45). Catalysed by thymidylate synthase: thyA (BG90_2615), BG90_5341.
(5) dTMP => dTDP. ATP + dTMP <=> ADP + dTDP (R02094, EC 2.7.4.9). Catalysed by dTMP kinase: tmk (BG90_3130).
(6) dTDP <=> dTTP. ATP + dTDP <=> ADP + dTTP (R02093, EC 2.7.4.6). Catalysed by nucleoside-diphosphate kinase: BG90_3215.

Guanine ribonucleotide biosynthesis, IMP => GDP,GTP (module M00050, complete in this genome)
(1) IMP => Xanthosine 5'-phosphate. IMP + NAD+ + H2O <=> Xanthosine 5'-phosphate + NADH + H+ (R01130, EC 1.1.1.205). Catalysed by IMP dehydrogenase: guaB (BG90_3007).
(2) Xanthosine 5'-phosphate => GMP. ATP + Xanthosine 5'-phosphate + Ammonia <=> AMP + Diphosphate + GMP (R01230, EC 6.3.5.2). Catalysed by GMP synthase (glutamine-hydrolysing): BG90_1579, guaA (BG90_3009). Alternatively: ATP + Xanthosine 5'-phosphate + L-Glutamine + H2O <=> AMP + Diphosphate + GMP + L-Glutamate (R01231, EC 6.3.5.2). Catalysed by GMP synthase (glutamine-hydrolysing): BG90_1579, guaA.
(3) GMP <=> GDP. ATP + GMP <=> ADP + GDP (R00332, EC 2.7.4.8). Catalysed by guanylate kinase: gmk (BG90_2507).
(4) GDP <=> GTP. ATP + GDP <=> ADP + GTP (R00330, EC 2.7.4.6). Catalysed by nucleoside-diphosphate kinase: BG90_3215.

Pyrimidine ribonucleotide biosynthesis, UMP => UDP/UTP,CDP/CTP (module M00052, complete in this genome)
(1) UMP <=> UDP. ATP + UMP <=> ADP + UDP (R00158, EC 2.7.4.22). Catalysed by uridylate kinase: pyrH (BG90_2979).
(2) UDP <=> UTP. ATP + UDP <=> ADP + UTP (R00156, EC 2.7.4.6). Catalysed by nucleoside-diphosphate kinase: BG90_3215.
(3) UTP => CTP. ATP + UTP + Ammonia <=> ADP + Orthophosphate + CTP (R00571, EC 6.3.4.2). Catalysed by CTP synthase: pyrG (BG90_2836). Alternatively: ATP + UTP + L-Glutamine + H2O <=> ADP + Orthophosphate + CTP + L-Glutamate (R00573, EC 6.3.4.2). Catalysed by CTP synthase: pyrG.
(4) CTP <=> CDP. ATP + CDP <=> ADP + CTP (R00570, EC 2.7.4.6). Catalysed by nucleoside-diphosphate kinase: BG90_3215.

Adenine ribonucleotide degradation, AMP => Urate (module M00958, complete in this genome)
(1) AMP => IMP. Reaction R00181. No gene is listed for this step.
(2) IMP => Inosine. IMP + H2O <=> Inosine + Orthophosphate (R01126, EC 3.1.3.5). Catalysed by 5'/3'-nucleotidase: surE (BG90_3207).
(3) From the substrate of step 1: AMP => Adenosine. AMP + H2O <=> Adenosine + Orthophosphate (R00183, EC 3.1.3.5). Catalysed by 5'/3'-nucleotidase: surE.
(4) Adenosine => Inosine. Adenosine + H2O <=> Inosine + Ammonia (R01560, EC 3.5.4.4). Catalysed by purine-nucleoside/S-methyl-5'-thioadenosine phosphorylase / adenosine deaminase: BG90_3238.
(5) Inosine <=> Hypoxanthine. Inosine + Orthophosphate <=> Hypoxanthine + alpha-D-Ribose 1-phosphate (R01863, EC 2.4.2.1). Catalysed by purine-nucleoside/S-methyl-5'-thioadenosine phosphorylase / adenosine deaminase: BG90_3238.
(6) Hypoxanthine => Xanthine. Hypoxanthine + NAD+ + H2O <=> Xanthine + NADH + H+ (R01768, EC 1.17.1.4). Catalysed by xanthine dehydrogenase small subunit: xdhA (BG90_2339); xanthine dehydrogenase large subunit: xdhB (BG90_2340).
(7) Xanthine => Urate. Xanthine + NAD+ + H2O <=> Urate + NADH + H+ (R02103, EC 1.17.1.4). Catalysed by xanthine dehydrogenase small subunit: xdhA; xanthine dehydrogenase large subunit: xdhB.

Adenine ribonucleotide biosynthesis, IMP => ADP,ATP (module M00049, complete in this genome)
(1) IMP => N6-(1,2-Dicarboxyethyl)-AMP. GTP + IMP + L-Aspartate <=> GDP + Orthophosphate + N6-(1,2-Dicarboxyethyl)-AMP (R01135, EC 6.3.4.4). Catalysed by adenylosuccinate synthase: purA (BG90_3229).
(2) N6-(1,2-Dicarboxyethyl)-AMP => AMP. N6-(1,2-Dicarboxyethyl)-AMP <=> Fumarate + AMP (R01083, EC 4.3.2.2). Catalysed by adenylosuccinate lyase: purB (BG90_2143).
(3) AMP <=> ADP. ATP + AMP <=> 2 ADP (R00127, EC 2.7.4.3). Catalysed by adenylate kinase: adk (BG90_760).
(4) ADP <=> ATP. ATP + NDP <=> ADP + Nucleoside triphosphate (R00331, EC 2.7.4.6). Catalysed by nucleoside-diphosphate kinase: BG90_3215.

Guanine ribonucleotide degradation, GMP => Urate (module M00959, complete in this genome)
(1) GMP => Guanosine. GMP + H2O <=> Guanosine + Orthophosphate (R01227, EC 3.1.3.5). Catalysed by 5'/3'-nucleotidase: surE.
(2) Guanosine <=> Guanine. Guanosine + Orthophosphate <=> Guanine + alpha-D-Ribose 1-phosphate (R02147, EC 2.4.2.1). Catalysed by purine-nucleoside/S-methyl-5'-thioadenosine phosphorylase / adenosine deaminase: BG90_3238.
(3) Guanine => Xanthine. Guanine + H2O <=> Xanthine + Ammonia (R01676, EC 3.5.4.3). Catalysed by guanine deaminase: guaD (BG90_2546).
(4) Xanthine => Urate. Reaction R02103 (xdhA, xdhB), as in step 7 of module M00958.

Further reactions
  AMP => Adenine. AMP + H2O <=> Adenine + D-Ribose 5-phosphate (R00182, EC 3.2.2.4). Catalysed by AMP nucleosidase: amn (BG90_4617).
  Adenine <=> AMP. AMP + Diphosphate <=> Adenine + 5-Phospho-alpha-D-ribose 1-diphosphate (R00190, EC 2.4.2.7). Catalysed by adenine phosphoribosyltransferase: apt (BG90_1046).
  Adenine => Hypoxanthine. Adenine + H2O <=> Hypoxanthine + Ammonia (R01244, EC 3.5.4.2). Catalysed by adenine deaminase: add (BG90_2548).
  Hypoxanthine => IMP. IMP + Diphosphate <=> Hypoxanthine + 5-Phospho-alpha-D-ribose 1-diphosphate (R01132, EC 2.4.2.8). Catalysed by hypoxanthine phosphoribosyltransferase: BG90_2072.
  dGTP => Deoxyguanosine. dGTP + H2O <=> Deoxyguanosine + Triphosphate (R01856, EC 3.1.5.1). Catalysed by dGTPase: dgt (BG90_1848).
  dGMP => Deoxyguanosine. dGMP + H2O <=> Deoxyguanosine + Orthophosphate (R01968, EC 3.1.3.5). Catalysed by 5'/3'-nucleotidase: surE.
  Guanine => GMP. GMP + Diphosphate <=> Guanine + 5-Phospho-alpha-D-ribose 1-diphosphate (R01229, EC 2.4.2.8). Catalysed by hypoxanthine phosphoribosyltransferase: BG90_2072.
  dGMP <=> dGDP. ATP + dGMP <=> ADP + dGDP (R02090, EC 2.7.4.8). Catalysed by guanylate kinase: gmk.
  Cytosine => Uracil. Cytosine + H2O <=> Uracil + Ammonia (R00974, EC 3.5.4.1). Catalysed by cytosine/creatinine deaminase: BG90_5720.
  Uracil => UMP. UMP + Diphosphate <=> Uracil + 5-Phospho-alpha-D-ribose 1-diphosphate (R00966, EC 2.4.2.9). Catalysed by uracil phosphoribosyltransferase: upp (BG90_443); pyrimidine operon attenuation protein / uracil phosphoribosyltransferase: BG90_2379.
  UMP => Uridine. UMP + H2O <=> Uridine + Orthophosphate (R00963, EC 3.1.3.5). Catalysed by 5'/3'-nucleotidase: surE.
  CMP => Cytidine. CMP + H2O <=> Cytidine + Orthophosphate (R00511, EC 3.1.3.5). Catalysed by 5'/3'-nucleotidase: surE.
  CMP <=> CDP. ATP + CMP <=> ADP + CDP (R00512, EC 2.7.4.25). Catalysed by CMP/dCMP kinase: cmk (BG90_2571).
  Cytidine => Uridine. Cytidine + H2O <=> Uridine + Ammonia (R01878, EC 3.5.4.5). Catalysed by cytidine deaminase: cdd (BG90_4416).
  dUMP => dUDP. ATP + dUMP <=> ADP + dUDP (R02098, EC 2.7.4.9). Catalysed by dTMP kinase: tmk.
  dUMP => Deoxyuridine. dUMP + H2O <=> Deoxyuridine + Orthophosphate (R02102, EC 3.1.3.5). Catalysed by 5'/3'-nucleotidase: surE.
  dCMP => Deoxycytidine. dCMP + H2O <=> Deoxycytidine + Orthophosphate (R01664, EC 3.1.3.5). Catalysed by 5'/3'-nucleotidase: surE.
  dCMP <=> dCDP. ATP + dCMP <=> ADP + dCDP (R01665, EC 2.7.4.25). Catalysed by CMP/dCMP kinase: cmk.
  Deoxycytidine => Deoxyuridine. Deoxycytidine + H2O <=> Deoxyuridine + Ammonia (R02485, EC 3.5.4.5). Catalysed by cytidine deaminase: cdd.
  dCTP => dUTP. dCTP + H2O <=> dUTP + Ammonia (R02325, EC 3.5.4.13). Catalysed by dCTP deaminase: dcd (BG90_590).
  dTMP => Thymidine. dTMP + H2O <=> Thymidine + Orthophosphate (R01569, EC 3.1.3.5). Catalysed by 5'/3'-nucleotidase: surE.
  Thymidine <=> Thymine. Thymidine + Orthophosphate <=> Thymine + 2-Deoxy-D-ribose 1-phosphate (R01570, EC 2.4.2.4). Catalysed by thymidine phosphorylase: deoA (BG90_4415).
  dTTP => dTMP. dTTP + H2O <=> dTMP + Diphosphate (R11323, EC 3.6.1.-). Catalysed by nucleoside triphosphate pyrophosphatase: maf (BG90_450).
  Adenosine <=> AMP. ATP + Adenosine <=> ADP + AMP (R00185, EC 2.7.1.20). Catalysed by adenosine kinase: BG90_2082.
  Adenosine <=> Adenine. Adenosine + Orthophosphate <=> Adenine + alpha-D-Ribose 1-phosphate (R01561, EC 2.4.2.1). Catalysed by purine-nucleoside/S-methyl-5'-thioadenosine phosphorylase / adenosine deaminase: BG90_3238.
  Xanthine => Xanthosine 5'-phosphate. Xanthosine 5'-phosphate + Diphosphate <=> Xanthine + 5-Phospho-alpha-D-ribose 1-diphosphate (R02142, EC 2.4.2.8). Catalysed by hypoxanthine phosphoribosyltransferase: BG90_2072.
  Xanthosine 5'-phosphate => Xanthosine. Xanthosine 5'-phosphate + H2O <=> Xanthosine + Orthophosphate (R02719, EC 3.1.3.5). Catalysed by 5'/3'-nucleotidase: surE.
  ATP => dATP. ATP + Formate <=> dATP + CO2 + H2O (R11634, EC 1.1.98.6). Catalysed by ribonucleoside-triphosphate reductase (formate): nrdD (BG90_2742).
  GTP => dGTP. GTP + Formate <=> dGTP + CO2 + H2O (R11633, EC 1.1.98.6). Catalysed by ribonucleoside-triphosphate reductase (formate): nrdD.
  UTP => UMP. UTP + H2O <=> UMP + Diphosphate (R00662, EC 3.6.1.-). Catalysed by nucleoside triphosphate pyrophosphatase: maf.
  UTP => dUTP. UTP + Formate <=> dUTP + CO2 + H2O (R11635, EC 1.1.98.6). Catalysed by ribonucleoside-triphosphate reductase (formate): nrdD.
  CTP => CMP. CTP + H2O <=> CMP + Diphosphate (R00515, EC 3.6.1.-). Catalysed by nucleoside triphosphate pyrophosphatase: maf.
  CTP => dCTP. CTP + Formate <=> dCTP + CO2 + H2O (R11636, EC 1.1.98.6). Catalysed by ribonucleoside-triphosphate reductase (formate): nrdD.
  XTP => Xanthosine 5'-phosphate. XTP + H2O <=> Xanthosine 5'-phosphate + Diphosphate (R02720, EC 3.6.1.66). Catalysed by XTP/dITP diphosphohydrolase: rdgB (BG90_2504).
  dIDP <=> dITP. ATP + dIDP <=> ADP + dITP (R03530, EC 2.7.4.6). Catalysed by nucleoside-diphosphate kinase: BG90_3215.
  dITP => 2'-Deoxyinosine 5'-phosphate. dITP + H2O <=> 2'-Deoxyinosine 5'-phosphate + Diphosphate (R03531, EC 3.6.1.66). Catalysed by XTP/dITP diphosphohydrolase: rdgB.
  2'-Deoxyinosine 5'-phosphate => Deoxyinosine. 2'-Deoxyinosine 5'-phosphate + H2O <=> Deoxyinosine + Orthophosphate (R12958, EC 3.1.3.5). Catalysed by 5'/3'-nucleotidase: surE.
  IDP <=> ITP. ATP + IDP <=> ADP + ITP (R00722, EC 2.7.4.6). Catalysed by nucleoside-diphosphate kinase: BG90_3215.
  dAMP <=> dADP. ATP + dAMP <=> ADP + dADP (R01547, EC 2.7.4.3). Catalysed by adenylate kinase: adk.
  dAMP => Deoxyadenosine. dAMP + H2O <=> Deoxyadenosine + Orthophosphate (R02088, EC 3.1.3.5). Catalysed by 5'/3'-nucleotidase: surE.

Modules complete in this genome
  Adenine ribonucleotide biosynthesis, IMP => ADP,ATP (M00049)
  Guanine ribonucleotide biosynthesis, IMP => GDP,GTP (M00050)
  Pyrimidine ribonucleotide biosynthesis, UMP => UDP/UTP,CDP/CTP (M00052)
  Deoxyribonucleotide biosynthesis, ADP/GDP/CDP/UDP => dATP/dGTP/dCTP/dUTP (M00053)
  Pyrimidine deoxyribonucleotide biosynthesis, UDP => dTTP (M00938)
  Guanine ribonucleotide degradation, GMP => Urate (M00959)
  Adenine ribonucleotide degradation, AMP => Urate (M00958)
